# Chloroalkane and chloroalkene degradation - Nocardioides sp. TF02-7
KEGG pathway nof00625
Organism: Nocardioides sp. TF02-7 (Prokaryotes > Bacteria > Actinomycetota > Nocardioides)
The steps and any description are KEGG's general ones. This genome's genes are matched to them by orthology.
Only part of this genome's gene assignments is listed here.
Class: Metabolism > Xenobiotics biodegradation and metabolism

Reactions
- trans-3-Chloro-2-propene-1-ol => trans-3-Chloroallyl aldehyde. trans-3-Chloro-2-propene-1-ol + NAD+ <=> trans-3-Chloroallyl aldehyde + NADH + H+ (R05233, EC 1.1.1.1). Catalysed by alcohol dehydrogenase, propanol-preferring: adhP (MF408_17960).
- cis-3-Chloro-2-propene-1-ol => cis-3-Chloroallyl aldehyde. cis-3-Chloro-2-propene-1-ol + NAD+ <=> cis-3-Chloroallyl aldehyde + NADH + H+ (R05234, EC 1.1.1.1). Catalysed by alcohol dehydrogenase, propanol-preferring: adhP.
